AGORA2 Escherichia coli KTE141: Benzoate degradation
Organism: Escherichia coli KTE141
3 reactions and 2 genes.

1. 3-oxoadipyl-CoA thiolase, EC 2.3.1.174
   CoA + 3-Oxoadipyl-CoA => Acetyl-CoA + Succinyl-CoA  (cytosol)

2. 1,2-dihydrodihydroxybenzoate dehydrogenase, EC 1.3.1.25
   cis-1,2-dihydroxycyclohexa-3,5-diene-1-carboxylate + NAD+ => Catechol + CO2 + H+ + NADH  (cytosol)
   Genes: WP_000347672.1

3. benzoylformate carboxy-lyase
   Benzoylformate + H+ <=> Benzaldehyde + CO2  (cytosol)
   Genes: A1YS_RS0123755

Genes: WP_000347672.1, A1YS_RS0123755